Pyruvate metabolism in Klebsiella pneumoniae VAKPC278
Subsystem of AGORA2 Klebsiella pneumoniae VAKPC278, a genome-scale metabolic model of Klebsiella pneumoniae VAKPC278, version 2.01. It holds 37 reactions and 86 genes.
Reactions are grouped by the subsystem they have in other AGORA2 strains.

reaction | equation | compartment | EC | gene rule | PMID
2HAGH: S-(2-Hydroxyacyl)glutathione hydrolase | H2O + S-(2-Hydroxyacyl)glutathione <=> 2-Hydroxy carboxylate + Reduced glutathione | cytoplasm | - | WP_002916589.1 | -
LGTHL: Lactoylglutathione Lyase | Reduced glutathione + methylglyoxal => (R)-S-lactoylglutathionate(1-) | cytoplasm | 4.4.1.5 | Y976_RS19535 or WP_002907764.1 | -
GLYOX: Hydroxyacylglutathione Hydrolase | H2O + (R)-S-lactoylglutathionate(1-) => Reduced glutathione + H+ + D-lactate | cytoplasm | 3.1.2.6 | WP_004152035.1 or Y976_RS04325 or WP_002916589.1 | -
D_LACD: D-Lactate dehydrogenase irreversible | 2 Ferricytochrome c + D-lactate => 2 Ferrocytochrome C + 2 H+ + Pyruvate | cytoplasm | 1.1.2.4, 1.1.2.5 | Y976_RS21850 or Y976_RS16635 or WP_002912827.1 | -
ACHBS: 2-aceto-2-hydroxybutanoate synthase | 2-Oxobutanoate + H+ + Pyruvate => (S)-2-Aceto-2-hydroxybutanoate + CO2 | cytoplasm | 2.2.1.6 | WP_002915043.1 or WP_004151180.1 | -
ACTLDCCL: acetylenedicarboxylate carboxy-lyase (pyruvate-forming) | Acetylenedicarboxylate + H2O + H+ <=> CO2 + Pyruvate | cytoplasm | - | WP_002915869.1 | -
HOHPL: 4-hydroxy-2-oxohexanoate pyruvate-lyase (propanal-forming) | Propanal + Pyruvate <=> 4-Hydroxy-2-oxohexanoate | cytoplasm | - | Y976_RS18950 or WP_004151836.1 | -
LDH_D: D-Lactate Dehydrogenase | D-lactate + NAD+ <=> H+ + NADH + Pyruvate | cytoplasm | 1.1.1.28 | WP_002912827.1 or Y976_RS21850 or Y976_RS16635 or Y976_RS16635 or Y976_RS21850 or WP_002912827.1 | -
PFL: pyruvate formate lyase | CoA + Pyruvate => Acetyl-CoA + Formate | cytoplasm | 2.3.1.54 | Y976_RS18135 or Y976_RS25015 or Y976_RS24455 or Y976_RS15070 or Y976_RS25010 or Y976_RS24460 | -
ACALD: acetaldehyde dehydrogenase (acetylating) | Acetaldehyde + CoA + NAD+ <=> Acetyl-CoA + H+ + NADH | cytoplasm | 1.2.1.10 | WP_002908597.1 or Y976_RS18560 or Y976_RS15600 | -
ACCOACL: Acetyl-CoA:carbon-dioxide ligase (ADP-forming) | Acetyl-CoA + Carboxybiotin-carboxyl-carrier protein => Holocarboxylase (biotin covalent bound to Lys residue of apoC) + Malonyl-CoA | cytoplasm | 6.4.1.2 | unknown gene and Y976_RS16010 | -
PTAr: phosphotransacetylase | Acetyl-CoA + phosphate <=> Acetyl phosphate + CoA | cytoplasm | 2.3.1.8 | WP_002913196.1 or WP_002913722.1 or Y976_RS16090 | -
ACKr: acetate kinase | Acetate + ATP <=> Acetyl phosphate + ADP | cytoplasm | 2.7.2.1 | Y976_RS16095 or WP_002913195.1 or Y976_RS18130 or Y976_RS18130 or WP_002915859.1 | -
ACYP_2: acylphosphatase (2) | Acetyl phosphate + H2O => Acetate + H+ + phosphate | cytoplasm | 3.6.1.7 | Y976_RS24150 | -
FHL: Formate-hydrogen lyase | Formate + H+ => CO2 + Hydrogen | cytoplasm | 1.2.1.2, 1.12.1.2 | - | -
POX: pyruvate oxidase | H2O + Pyruvate + Ubiquinone-8 => Acetate + CO2 + Ubiquinol-8 | cytoplasm | 1.2.2.2 | Y976_RS24590 | -
PYRDC: pyruvate decarboxylase | H+ + Pyruvate => Acetaldehyde + CO2 | cytoplasm | 4.1.1.1 | Y976_RS15840 or Y976_RS15840 | -
PYROX: pyruvate oxidase | H+ + O2 + phosphate + Pyruvate => Acetyl phosphate + CO2 + Hydrogen peroxide | cytoplasm | 1.2.3.3 | WP_002896406.1 | -
LDH_D2: D-lactate dehydrogenase | D-lactate + Ubiquinone-8 => Pyruvate + Ubiquinol-8 | cytoplasm | 1.1.2.4 | Y976_RS16635 or Y976_RS21850 or WP_002912827.1 | -
3SCITMCOAHL: L-Citramalyl-CoA hydro-lyase | (3S)-citramalyl-CoA(5-) <=> H2O + itaconyl-CoA(5-) | cytoplasm | - | Y976_RS09115 | -
AACGLYDH: aldehyde dehydrogenase (aminoacetaldehyde, nad[c]) | Aminoacetaldehyde + H2O + NAD+ <=> Glycine + 2 H+ + NADH | cytoplasm | 1.2.1.3 | WP_004151810.1 or WP_004151779.1 or WP_004151035.1 or WP_004151568.1 or Y976_RS02530 or WP_004150814.1 or WP_004152003.1 or WP_002915818.1 or WP_002901243.1 or Y976_RS14735 or Y976_RS13030 | -
ACTD: acetoin dehydrogenase | (R)-Acetoin + NAD+ => Diacetyl + H+ + NADH | cytoplasm | 1.1.1.5 | Y976_RS19215 | -
ACTNR: (R)-Acetoin racemase | (R)-Acetoin <=> (S)-Acetoin | cytoplasm | - | Y976_RS20425 or Y976_RS10760 or Y976_RS20640 or WP_002920259.1 | -
AKGS: 2-Oxogluterate synthase | CO2 + NADH + Succinyl-CoA => 2-Oxoglutarate + CoA + NAD+ | cytoplasm | 1.2.4.2, 1.8.1.4, 2.3.1.61 | Y976_RS01500 or Y976_RS01495 or WP_004151782.1 | -
ALCD19: alcohol dehydrogenase (glycerol) | D-Glyceraldehyde + H+ + NADH <=> Glycerol + NAD+ | cytoplasm | 1.1.1.1 | Y976_RS0125795 or Y976_RS10220 or WP_002904422.1 or Y976_RS06260 or Y976_RS18560 or Y976_RS09450 or WP_004151427.1 or WP_002901258.1 or Y976_RS21010 or WP_002901714.1 or WP_002886990.1 or WP_004151585.1 | -
ALCDPPAL: alcohol dehydrogenase Propanal | H+ + NADH + Propanal <=> NAD+ + 1-Propanol | cytoplasm | - | Y976_RS12125 or WP_004150927.1 | -
DHAPT: Dihydroxyacetone phosphotransferase | glycerone + Phosphoenolpyruvate => Dihydroxyacetone phosphate + Pyruvate | cytoplasm | 2.7.1.121 | Y976_RS12085 or Y976_RS12085 or Y976_RS12085 or Y976_RS12090 or Y976_RS12085 or Y976_RS12095 | -
MGSA: Methylglyoxal Synthase | Dihydroxyacetone phosphate => methylglyoxal + phosphate | cytoplasm | 4.2.3.3 | Y976_RS24180 or WP_002898432.1 | -
HEDCHL: 2-Hydroxyethylenedicarboxylate hydro-lyase | enol-Oxaloacetate <=> Acetylenedicarboxylate + H2O | cytoplasm | - | WP_002915869.1 | -
LCADi: Lactaldehyde Dehydrogenase | H2O + (S)-lactaldehyde + NAD+ => 2 H+ + L-lactate + NADH | cytoplasm | 1.2.1.22 | Y976_RS08610 or Y976_RS21660 | -
LACL: S lactate acetaldehyde lyase formate forming | L-lactate => Acetaldehyde + Formate | cytoplasm | - | Y976_RS20630 or Y976_RS05530 | -
L_LACD: L-Lactate dehydrogenase, irreversible | 2 Ferricytochrome c + L-lactate => 2 Ferrocytochrome C + 2 H+ + Pyruvate | cytoplasm | - | WP_002904491.1 or Y976_RS18820 or Y976_RS20990 or Y976_RS09815 | -
L_LACD2: L-Lactate dehydrogenase (ubiquinone) | L-lactate + Ubiquinone-8 => Pyruvate + Ubiquinol-8 | cytoplasm | 1.1.2.3 | Y976_RS18820 or WP_002904491.1 or Y976_RS09815 or Y976_RS20990 | -
L_LACD3: L-Lactate dehydrogenase (menaquinone) | L-lactate + Menaquinone 8 => Menaquinol 8 + Pyruvate | cytoplasm | 1.1.2.3 | Y976_RS20990 or Y976_RS09815 or WP_002904491.1 or Y976_RS18820 | -
LCAR2: Lactaldehyde reductase (glycolaldehyde) | glycolaldehyde + H+ + NADH <=> 1,2-Ethanediol + NAD+ | cytoplasm | - | WP_004151075.1 or WP_002882871.1 or Y976_RS13970 | -
ME2: Malic Enzyme (NADP) | L-malate + NADP+ => CO2 + NADPH + Pyruvate | cytoplasm | 1.1.1.40 | Y976_RS15560 | -
PPC: phosphoenolpyruvate carboxylase | CO2 + H2O + Phosphoenolpyruvate => H+ + Oxaloacetate + phosphate | cytoplasm | 4.1.1.31 | WP_004151857.1 or Y976_RS08415 | -